One subsystem of AGORA2 Ruminococcus nov ERR2230055, a genome-scale metabolic model of Ruminococcus nov ERR2230055, version 2.01: 11 reactions and 10 genes.

- L-aspartate + ATP → 4-Phospho-L-aspartate + ADP in the cytosol. aspartate kinase, irreversible, encoded by ERR2230055.contigs.RAST.CDS.2351.
- L-Aspartate 4-semialdehyde + NADP+ + phosphate ⇌ 4-Phospho-L-aspartate + H+ + NADPH in the cytosol. aspartate-semialdehyde dehydrogenase (EC 1.2.1.11), encoded by ERR2230055.contigs.RAST.CDS.962.
- L-serine + 5,6,7,8-Tetrahydrofolate ⇌ Glycine + H2O + 5,10-Methylenetetrahydrofolate in the cytosol. Glycine Hydroxymethyltransferase, Reversible (EC 2.1.2.1), encoded by ERR2230055.contigs.RAST.CDS.2141.
- L-homoserine + NAD+ ⇌ L-Aspartate 4-semialdehyde + H+ + NADH in the cytosol. homoserine dehydrogenase (NADH) (EC 1.1.1.3), encoded by ERR2230055.contigs.RAST.CDS.2429.
- L-homoserine + NADP+ ⇌ L-Aspartate 4-semialdehyde + H+ + NADPH in the cytosol. homoserine dehydrogenase (NADPH) (EC 1.1.1.3), encoded by ERR2230055.contigs.RAST.CDS.2429.
- ATP + L-homoserine → ADP + H+ + O-phosphonato-L-homoserine(2-) in the cytosol. homoserine kinase (EC 2.7.1.39), encoded by ERR2230055.contigs.RAST.CDS.2430.
- H2O + O-phosphonato-L-homoserine(2-) → phosphate + L-threonine in the cytosol. Threonine Synthase (EC 4.2.3.1), encoded by ERR2230055.contigs.RAST.CDS.1343.
- H2O + NAD+ + L-threonine → Acetate + Glycine + 2 H+ + NADH in the cytosol. Threonine dehydrogenase, no gene assigned.
- L-threonine → 2-Oxobutanoate + Ammonium in the cytosol. L-Threonine Deaminase (EC 4.3.1.19), encoded by ERR2230055.contigs.RAST.CDS.1041.
- 3-Phospho-D-glycerate + NAD+ ⇌ 3-phosphonatooxypyruvate(3-) + H+ + NADH in the cytosol. 3-Phospho-D-glycerateNAD+ 2-oxidoreductase (EC 1.1.1.95), encoded by ERR2230055.contigs.RAST.CDS.1776 or ERR2230055.contigs.RAST.CDS.2924.
- 3-phosphonatooxypyruvate(3-) + L-glutamate → 2-Oxoglutarate + O-Phospho-L-serine in the cytosol. Phosphoserine Transaminase (EC 2.6.1.52), encoded by ERR2230055.contigs.RAST.CDS.1777.

Genes: ERR2230055.contigs.RAST.CDS.962, ERR2230055.contigs.RAST.CDS.2351, ERR2230055.contigs.RAST.CDS.2141, ERR2230055.contigs.RAST.CDS.2429, ERR2230055.contigs.RAST.CDS.2430, ERR2230055.contigs.RAST.CDS.1776, ERR2230055.contigs.RAST.CDS.2924, ERR2230055.contigs.RAST.CDS.1777, ERR2230055.contigs.RAST.CDS.1041, ERR2230055.contigs.RAST.CDS.1343

Subsystem: Glycine, serine, alanine, and threonine metabolism